One subsystem of Alcanivorax-pacificus (paromita98/RECONSTRUCTION-OF-GENOME-SCALE-METABOLIC-MODEL), a genome-scale metabolic model of Isoalcanivorax pacificus: 9 reactions and 3 genes.

1. 4-hydroxybenzoate,NADPH:oxygen oxidoreductase (3-hydroxylating), EC 1.14.13.2
   H+ + O2 + NADPH + 4-Hydroxybenzoate -> H2O + NADP + Protocatechuate  (cytosol)
   KEGG R01298; MetaNetX MNXR95009

2. Vanillin: NAD oxidoreductase (34dhbald), EC 1.2.1.67
   H2O + NAD + Protocatechualdehyde <-> H+ + NADH + Protocatechuate  (cytosol)
   Genes: NZ_CP004387_1_773321_771864

3. 4-Coumarate:CoA ligase (AMP-forming), EC 6.2.1.12
   ATP + CoA + 4-Coumarate -> PPi + H+ + AMP + 4-Coumaroyl-CoA  (cytosol)
   KEGG R01616; MetaNetX MNXR94998

4. Caffeate:CoA ligase (AMP-forming), EC 6.2.1.12
   ATP + CoA + Caffeate -> PPi + H+ + AMP + Caffeoyl-CoA  (cytosol)
   KEGG R01943; MetaNetX MNXR96446

5. Ferulate:CoA ligase (AMP-forming), EC 6.2.1.34
   ATP + CoA + Ferulate -> PPi + H+ + AMP + Feruloyl-CoA  (cytosol)
   Genes: NZ_CP004387_1_1498127_1499629 or NZ_CP004387_1_2578865_2577330
   KEGG R02194; MetaNetX MNXR99582

6. Sinapate:CoA ligase (AMP-forming), EC 6.2.1.12
   ATP + CoA + Sinapate -> PPi + H+ + AMP + Sinapoyl-CoA  (cytosol)
   KEGG R02221; MetaNetX MNXR107386

7. trans-Cinnamate:CoA ligase (AMP-forming), EC 6.2.1.12
   ATP + CoA + (E)-Cinnamate -> PPi + H+ + AMP + Cinnamoyl-CoA  (cytosol)
   KEGG R02255; MetaNetX MNXR107411

8. vanillin:NAD oxidoreductase, EC 1.2.1.67
   H2O + NAD + Vanillin -> 2 H+ + NADH + Vanillate  (cytosol)
   Genes: NZ_CP004387_1_773321_771864
   KEGG R05699; MetaNetX MNXR105208

9. 4-coumarate:CoA ligase (AMP-forming), EC 6.2.1.12
   ATP + CoA + 5-Hydroxyferulate -> PPi + AMP + 5-Hydroxyferuloyl-CoA  (cytosol)
   KEGG R06583; MetaNetX MNXR110369

Genes: NZ_CP004387_1_1498127_1499629, NZ_CP004387_1_2578865_2577330, NZ_CP004387_1_773321_771864

Subsystem: 4-coumarate degradation (aerobic)